gapfilled_cpd00008_c0 (C-CoMP-STC/GEM-mit1002): Exchange and demand reactions
Organism: an organism or community that the file does not name
1299 reactions.

Boundary reactions, extracellular, both ways: H+; Fumarate; Succinate; Pb; PPi; L-Proline; Na+; Cd2+; Cbl; Inosine; L-Glutamate; Cytidine; Ca2+; Cu2+; Thymidine; (R)-3-Hydroxybutanoate; NH3; Ni2+; K+; Glycerol; Phosphate; Deoxyadenosine; Uridine; Palmitate; D-Glucose; Deoxycytidine; Carnitine; Xylose; L-Aspartate; L-Alanine; XAN; Allantoin; Heme; D-Alanine; Galactose; Cytosine; Glycine; Thiamin; Acetoacetate; Butyrate; L-Lactate; Zn2+; Sulfate; BET; Myristic acid; Mn2+; Guanosine; Hg2+; Vitamin B12; Choline; Uracil; ocdca; Adenine; Calomide; H2O; Mg; fe3; O2; Methanol; CO2; Enterobactin; Fe-enterochlin.

Boundary reactions, cytosol, leaves the system: S-Adenosyl-4-methylthio-2-oxobutanoate; Biomass; glycogen(n-1); 5'-Deoxyadenosine; p-Cresol; ABEE; 2-Amino-4-hydroxy-6-hydroxymethyl-7-8-dihydropteridinediphosphate; PPi; H+; Dihydropteroate; ATP; Glycine; gamma-Glutamylcysteine; ADP; Phosphate; GSH; Lipoamide; 2-Methyl-1-hydroxypropyl-TPP; TPP; S-(2-Methylpropionyl)-dihydrolipoamide; IMP; PRPP; HYXN; Acetyl-CoA; L-Serine; CoA; O-Acetyl-L-serine; CMP; CDP; Fumarate; UDP-N-acetylglucosamine; Undecaprenyl-diphospho-N-acetylmuramoyl-L-alanyl-D-glutamyl-meso-2-6-diaminopimeloyl-D-alanyl-D-alanine; UDP; Undecaprenyl-diphospho-N-acetylmuramoyl--N-acetylglucosamine-L-ala-D-glu-meso-2-6-diaminopimeloyl-D-ala-D-ala; H2O; Isochorismate; Pyruvate; 2,3-Dihydroxy-2,3-dihydrobenzoate; fa6; AMP; fa6coa; L-Glutamate; L-Cysteine; dCDP; dCTP; Oxaloacetate; CO2; Phosphoenolpyruvate; 2-Hydroxyethyl-ThPP; S-Acetyldihydrolipoamide; Maltose; D-Glucose; dTDP-4-oxo-6-deoxy-D-glucose; dTDP-4-oxo-L-rhamnose; Myristoyl-ACP; Myristoyl-CoA; ACP; 2'-Deoxy-5-hydroxymethylcytidine-5'-diphosphate; 2'-Deoxy-5-hydroxymethylcytidine-5'-triphosphate; DNA replication; H2; Ubiquinone-8; Ubiquinol-8; 1-deoxy-D-xylulose5-phosphate; 3-Amino-2-oxopropyl phosphate; Pyridoxine phosphate; Oxalosuccinate; 2-Oxoglutarate; (S)-3-Hydroxyisobutyryl-CoA; 3-Hydroxyisobutyrate; CDP-1,2-diisohexadecanoylglycerol; Diisohexadecanoylphosphatidylserine; N2-Succinyl-L-ornithine; N-Succinyl-L-glutamate 5-semialdehyde; NAD; Betaine aldehyde; NADH; BET; Diisohexadecanoylphosphatidylglycerophosphate; Diisohexadecanoylphosphatidylglycerol; gly-asp-L; L-Aspartate; GTP; Sulfate; GDP; APS; dCMP; Adenylosuccinate; Cytidine; CTP; 4-phosphopantothenate; (R)-4'-Phosphopantothenoyl-L-cysteine; UDP-glucose; UDPglucuronate; L-Glutamyl 5-phosphate; O2; Catechol; 2-Hydroxymuconic semialdehyde; 10-Formyltetrahydrofolate; 10-Formyl-THF-L-glutamate; N-Acetyl-L-glutamate; Deoxycytidine; Succinate; D-fructose-6-phosphate; D-fructose-1,6-bisphosphate; 1-Acyl-sn-glycero-3-phosphoethanolamine hexadec-9-enoyl; Glycerophosphoethanolamine; hexadecenoate; 3-Oxopropanoate; Pb; L-histidinol-phosphate; imidazole acetol-phosphate; UroporphyrinogenI; CoproporphyrinogenI; Dihydroneopterin; Glycolaldehyde; 6-hydroxymethyl dihydropterin; NH3; H2O2; 7,8-Dihydroneopterin 3'-triphosphate; Dihydroneopterin phosphate; AICAR; 5-Amino-4-imidazolecarboxyamide; Glycerol-3-phosphate; CDP-1,2-diisopentadecanoylglycerol; Diisopentadecanoylphosphatidylglycerophosphate; FADH2; FAD; fa4coa; 1-anteisopentadecanoyl-sn-glycerol 3-phosphate; 1-tetradecanoyl-sn-glycerol 3-phosphate; 1,2-ditetradecanoyl-sn-glycerol 3-phosphate; 1,2-diisohexadecanoyl-sn-glycerol 3-phosphate; 2,3-Dihydroxy-isovalerate; 3-Methyl-2-oxobutanoate; (R)-3-Hydroxyoctanoyl-[acyl-carrier protein]; (2E)-Octenoyl-[acp]; fa11coa; 1-isoheptadecanoyl-sn-glycerol 3-phosphate; D-Ribulose5-phosphate; Formate; 3-4-dihydroxy-2-butanone4-phosphate; 12-methyl-3-hydroxy-tetra-decanoyl-ACP; 12-methyl-trans-tetra-dec-2-enoyl-ACP; Glycerone-phosphate; 2-Phenylacetamide; PACT; LACT; Galactose; Quinolinate.

Boundary reactions, cytosol, leaves the system: Iminoaspartate; S-(Hydroxymethyl)glutathione; S-Formylglutathione; 5-Methylthioadenosine; Adenine; 5-Methylthio-D-ribose; CDP-1,2-diisotetradecanoylglycerol; Diisotetradecanoylphosphatidylserine; D-Arabinose5-phosphate; Bis(5'-adenosyl) pentaphosphate; 8-methyl-3-hydroxy-decanoyl-ACP; 8-methyl-trans-dec-2-enoyl-ACP; D-Erythrose4-phosphate; 4-Phosphoerythronate; two disacharide linked murein units, tetrapeptide corsslinked tetrapeptide (A2pm->D-ala) (middle of chain); two linked disacharide tetrapeptide murein units (uncrosslinked, middle of chain); 3-Oxo-2-methylpropanoate; Propionyl-CoA; Orotidylic acid; UMP; 4-Methyl-5--2-phosphoethyl-thiazole; 4-Amino-2-methyl-5-diphosphomethylpyrimidine; Thiamine phosphate; 2-dodecanoyl-sn-glycerol 3-phosphate; ddca; NADP; 5-Methyltetrahydrofolate; NADPH; 5-10-Methylenetetrahydrofolate; S-Adenosyl-homocysteine; 5-Methyltetrahydropteroyltri-L-glutamate; S-Adenosyl-L-methionine; Tetrahydropteroyltri-L-glutamate; dATP; Uridine; dADP; 1,2-Diacyl-sn-glycerol ditetradec-7-enoyl; 1,2-ditetradec-7-enoyl-sn-glycerol 3-phosphate; XAN; XTP; XMP; 1,2-Dianteisoheptadecanoyl-sn-glycerol; 1,2-dianteisoheptadecanoyl-sn-glycerol 3-phosphate; Octodecanoyl-ACP; strcoa; Indoleglycerol phosphate; Glyceraldehyde3-phosphate; indol; 1-dodecanoyl-sn-glycerol 3-phosphate; Maltopentaose; Glucose-1-phosphate; Maltotetraose; Lipid A disaccharide; Lipid IV(A); UDP-MurNAc; L-alanine-D-glutamate-meso-2,6-diaminoheptanedioate-D-alanine; UDP-N-acetylmuramoyl-L-alanyl-D-gamma-glutamyl-meso-2,6-diaminopimelate-D-alanine; 3-Deoxy-D-manno-octulosonate8-phosphate; Gly-Phe; L-Phenylalanine; 4-Phospho-L-aspartate; L-Proline; Na+; CDP-1,2-ditetradec-7-enoylglycerol; 3-Hydroxy-L-kynurenine; L-Alanine; 3-Hydroxyanthranilate; Pyridoxamine phosphate; Pyridoxal phosphate; 2-octadec-11-enoyl-sn-glycerol 3-phosphate; octadecenoate; cAMP; Butyryl-ACP; Malonyl-acyl-carrierprotein-; 3-Oxohexanoyl-[acp]; L-Histidine; Urocanate; Hexanoyl-CoA; 3-Oxooctanoyl-CoA; 5-methyl-3-hydroxy-hexanoyl-ACP; 5-methyl-trans-hex-2-enoyl-ACP; Cd2+; H2S2O3; trdrd; Acetate; Sulfite; trdox; L-Glutamine; L-Asparagine; 2-Methylbutyryl-CoA; Tiglyl-CoA; CDP-1,2-ditetradecanoylglycerol; phosphatidylserine ditetradecanoyl; 3-Carboxy-1-hydroxypropyl-ThPP; S-Succinyldihydrolipoamide; Hexadecenoyl-ACP; Cbl; CDP-1,2-dihexadec-9-enoylglycerol; phosphatidylserine dihexadec-9-enoyl; Glycerophosphoglycerol; Glycerol; 2-Isopropylmalate; H2CO3; Holo-[carboxylase]; Carboxybiotin-carboxyl-carrier protein; H2S; Shikimate; 3-phosphoshikimate; Nicotinate ribonucleotide; Nicotinate D-ribonucleoside; Prephenate; p-hydroxyphenylpyruvate; D-Mannose1-phosphate; GDP-mannose; 3-phosphoadenylylsulfate; Octanoyl-CoA; (2E)-Octenoyl-CoA; 3MOP; 2-Methyl-1-hydroxybutyl-TPP; LL-2,6-Diaminopimelate; meso-2,6-Diaminopimelate; Guanosine 3',5'-bis(diphosphate); L-alanylglycine; Nitrite; Menaquinone 8; Menaquinol 8; Inosine; Porphobilinogen; Hydroxymethylbilane; Acetylphosphate; Hexanoyl-ACP; 3-oxooctanoyl-acp; phosphatidylethanolamine ditetradecanoyl; 2-Acyl-sn-glycero-3-phosphoethanolamine dodecanoyl; Dephospho-CoA; 2-Deoxy-D-gluconate; 3-Dehydro-2-deoxy-D-gluconate; ITP; Phosphoribosyl-ATP; 7-methyl-3-hydroxy-octanoyl-ACP; 7-methyl-trans-oct-2-enoyl-ACP; 2-Demethylmenaquinone 8; 2-Demethylmenaquinol 8; 1,3-Bisphospho-D-glycerate; Inositol 1-phosphate; L-Inositol; S-Dihydroorotate; Orotate; 5-Dehydro-4-deoxy-D-glucuronate; 2,5-Diketo-3-deoxy-D-gluconate.

Boundary reactions, cytosol, leaves the system: UroporphyrinogenIII; phosphatidylserine dioctadecanoyl; phosphatidylethanolamine dioctadecanoyl; (S)-3-Hydroxybutyryl-CoA; Acetoacetyl-CoA; Undecaprenylphosphate; UDPMurAc(oyl-L-Ala-D-gamma-Glu-L-Lys-D-Ala-D-Ala); MurAc(oyl-L-Ala-D-gamma-Glu-L-Lys-D-Ala-D-Ala)-diphospho- undecaprenol; Ca2+; DAHP; 5-Dehydroquinate; ADPglucose; Dodecanoyl-ACP; (2E)-Dodecenoyl-[acp]; Cu2+; Cob(I)yrinate diamide; Triphosphate; Adenosyl cobyrinate diamide; Tetrahydrofolate; L-Argininosuccinate; L-Arginine; Lauroyl-CoA; L-Histidinol; 1-octadec-11-enoyl-sn-glycerol 3-phosphate; Homogentisate; 4-Maleylacetoacetate; CDP-1,2-dianteisopentadecanoylglycerol; Dianteisopentadecanoylphosphatidylserine; (2E)-Dodecenoyl-CoA; GMP; Guanosine; dTDPglucose; Riboflavin; Reduced riboflavin; L-2-Lysophosphatidylethanolamine; UTP; Acetaldehyde; 2-C-methyl-D-erythritol4-phosphate; N-Acetyl-L-aspartate; Selenomethionine; Se-Adenosylselenomethionine; (R)-3-Hydroxybutanoyl-[acyl-carrier protein]; But-2-enoyl-[acyl-carrier protein]; 2,5-Diamino-6-(5'-triphosphoryl-3',4'-trihydroxy-2'-oxopentyl)- amino-4-oxopyrimidine; 4-(Phosphonooxy)-threonine; 2-Amino-3-oxo-4-phosphonooxybutyrate; Thymidine; TTP; dTDP; 2-methyl-3-hydroxy-butyryl-CoA; 2-Methylacetoacetyl-CoA; Chorismate; Anthranilate; Palmitoyllipoteichoic acid (n=24), linked, unsubstituted; Palmitoyllipoteichoic acid (n=24), linked, N-acetyl-D-glucosamine; gly-pro-L; dGTP; dGDP; Phosphatidylglycerophosphate dihexadec-9-enoyl; Phosphatidylglycerol dihexadec-9-enoyl; dGMP; Deoxyguanosine; fa4; Acetoacetyl-ACP; 2-Acyl-sn-glycero-3-phosphoethanolamine (n-C16:0); Palmitate; 3-Oxooctodecanoyl-ACP; 3-Hydroxyoctodecanoyl-ACP; (R)-3-Hydroxybutanoate; L-Histidinal; D-Ribulose 1,5-bisphosphate; 1,2-diisotetradecanoyl-sn-glycerol 3-phosphate; Dianteisopentadecanoylphosphatidylglycerophosphate; L-3-Cyanoalanine; gamma-Glutamyl-beta-cyanoalanine; 1-Acyl-sn-glycero-3-phosphoglycerol hexadec-9-enoyl; N-Acetyl-D-glucosamine(anhydrous)N-Acetylmuramyl-tetrapeptide; N-Acetyl-D-glucosamine; 1,6-anhydrous-N-Acetylmuramyl-tetrapeptide; 2-Acyl-sn-glycero-3-phosphoglycerol dodecanoyl; (R)-3-Hydroxyacyl-[acyl-carrier protein]; 2,5-Diamino-6-(5'-phosphoribosylamino)-4-pyrimidineone; Dihydrolipoamide; Isobutyryl-CoA; beta-D-Glucose 6-phosphate; L-Lactate; Phenylpyruvate; 2-Hydroxyphenylacetate; Ni2+; 1-hexadecanoyl-sn-glycerol 3-phosphate; O-Succinyl-L-homoserine; Homocysteine; HMA; (2E)-Tetradecenoyl-[acp]; Formamidopyrimidine nucleoside triphosphate; 2,5-Diaminopyrimidine nucleoside triphosphate; Octadecanoyl-ACP; 1-octadecanoyl-sn-glycerol 3-phosphate; 1,2-Diisopentadecanoyl-sn-glycerol; 1,2-diisopentadecanoyl-sn-glycerol 3-phosphate; 2-Methylcitrate; Glycerophosphocholine; Choline; Glyoxalate; Anteisopentadecanoyllipoteichoic acid (n=24), linked, unsubstituted; Anteisopentadecanoyllipoteichoic acid (n=24), linked, N-acetyl-D-glucosamine; CDP-1,2-dihexadecanoylglycerol; Phosphatidylglycerophosphate dihexadecanoyl; O-Acetyl-L-homoserine; K+; Decanoyl-ACP; 3-oxododecanoyl-acp; (S)-Hydroxydecanoyl-CoA; (2E)-Decenoyl-CoA; 2-Octaprenyl-3-methyl-5-hydroxy-6-methoxy-1,4-benzoquinone; HMG-CoA; 3-Methylglutaconyl-CoA; 5-10-Methenyltetrahydrofolate; hexadecanoyl-acp; Palmitoyl-CoA; 1,2-Diacyl-sn-glycerol dioctadec-11-enoyl; 1,2-dioctadec-11-enoyl-sn-glycerol 3-phosphate; KDO; L-Aspartate4-semialdehyde; Dihydrodipicolinate; 1,2-Diacyl-sn-glycerol dihexadecanoyl; 1,2-dihexadecanoyl-sn-glycerol 3-phosphate; (S)-3-Hydroxydodecanoyl-CoA; Glycerate; Tartronate semialdehyde; Gly-Tyr; L-Tyrosine; CDP-1,2-dioctadec-11-enoylglycerol; Phosphatidylglycerophosphate dioctadec-11-enoyl; 1-Pyrroline-5-carboxylate; 2-octadecanoyl-sn-glycerol 3-phosphate; ocdca; fa3coa; 1-isopentadecanoyl-sn-glycerol 3-phosphate; 3-oxotetradecanoyl-acp; Urate; Isocitrate; Isopentenyldiphosphate; all-trans-Hexaprenyl diphosphate; all-trans-Heptaprenyl diphosphate; N-Carbamoyl-L-aspartate; L-Methionine; Aminoacetone; 2-Oxopropanal; Succinyl-CoA.

Boundary reactions, cytosol, leaves the system: L-Homoserine; Guanosine 5'-triphosphate,3'-diphosphate; L-Malate; 2-Acyl-sn-glycero-3-phosphoethanolamine octadec-11-enoyl; IDP; tRNA-Glu; L-Glutamyl-tRNA-Glu; Heme; Farnesyldiphosphate; hemeO; Methylisocitrate; 3-Methyl-1-hydroxybutyl-TPP; S-(3-Methylbutanoyl)-dihydrolipoamide-E; FMN; Sedoheptulose 1,7-bisphosphate; Undecaprenyl-diphospho-N-acetylmuramoyl-(N-acetylglucosamine)-L-alanyl-D-glutamyl-L-lysyl-D-alanyl-D-alanine; Undecaprenyl-diphospho-N-acetylmuramoyl-(N-acetylglucosamine)-L-alanyl-D-glutaminyl-L-lysyl-D-alanyl-D-alanine; 5-Aminolevulinate; Malonyl-CoA; 1,2-dioctadecanoyl-sn-glycerol 3-phosphate; Gly-Gln; Benzamide; Benzoate; Phosphopantetheine; Deoxyadenosine; 1,6-anhydrous-N-Acetylmuramate; MurNAc 6-phosphate; Phosphoribosyl-AMP; phosphoribosylformiminoaicar-phosphate; 2-Keto-3-deoxy-6-phosphogluconate; Precorrin 2; Sirohydrochlorin; 2-Acyl-sn-glycero-3-phosphoethanolamine tetradecanoyl; Myristic acid; L-Isoleucine; 11-methyl-3-hydroxy-dodecanoyl-ACP; 11-methyl-trans-dodec-2-enoyl-ACP; Tetrahydrobiopterin; Dihydrobiopterin; (S)-3-Hydroxyhexadecanoyl-CoA; (2E)-Hexadecenoyl-CoA; Mevalonic acid; D-Glucosamine phosphate; 2,3-Dihydroxy-3-methylvalerate; (R)-3-Hydroxy-3-methyl-2-oxopentanoate; 4--1-D-Ribitylamino-5-aminouracil; 6-7-Dimethyl-8--1-D-ribityllumazine; Diisohexadecanoylphosphatidylethanolamine; S-Ribosylhomocysteine; ala-L-Thr-L; L-Threonine; 6-methyl-3-hydroxy-octanoyl-ACP; 6-methyl-trans-oct-2-enoyl-ACP; D-Alanine; D-Glutamate; 2-Oxobutyrate; 2-Acyl-sn-glycero-3-phosphoethanolamine (n-C18:0); L-Glutamate1-semialdehyde; ribose-5-phosphate; RNA transcription; 3-Dehydroshikimate; (2E)-Decenoyl-[acp]; Acrylyl-CoA; 2-Octaprenyl-3-methyl-5-hydroxy-6-methoxy-1,4-benzoquinol; D-Tagatose 6-phosphate; D-Tagatose 1,6-biphosphate; 4-Guanidinobutanamide; 4-Guanidinobutanoate; Xanthosine; D-Ribose; 5-Phosphoribosylamine; 2-phospho-4--cytidine5-diphospho-2-C-methyl-D-erythritol; 2-C-methyl-D-erythritol2-4-cyclodiphosphate; (R)-3-hydroxy-cis-dodec-5-enoyl-[acyl-carrier protein]; trans-3-cis-5-dodecenoyl-[acyl-carrier protein]; Hydroxypyruvate; CDP-1,2-dioctadecanoylglycerol; phosphoribulosylformimino-AICAR-phosphate; CDP-1,2-dianteisoheptadecanoylglycerol; Dianteisoheptadecanoylphosphatidylserine; R-3-hydroxypalmitoyl-acyl-carrierprotein-; 3-oxohexadecanoyl-acp; N-Acetyl-D-glucosamine 6-phosphate; apo-ACP; 2-keto-3-deoxygluconate; HCN; Thiocyanate; 4-Imidazolone-5-propanoate; N-Formimino-L-glutamate; Adenosine; L-Valine; D-Lactate; two linked disacharide pentapeptide and tetrapeptide murein units (uncrosslinked, middle of chain); Biotinyl-5-AMP; Apo-[carboxylase]; Glycogen; 1-Acyl-sn-glycero-3-phosphoglycerol octadecanoyl; Deoxyuridine; dUMP; (R)-3-hydroxy-cis-vacc-11-enoyl-[acyl-carrier protein]; trans-3-cis-11-vacceoyl-[acyl-carrier protein]; Gly-Cys; 1-tetradec-7-enoyl-sn-glycerol 3-phosphate; tetradecenoate; Cytochrome c2+; Cytochrome c3+; 4-Hydroxybenzoate; Solanesyl diphosphate; Nonaprenyl-4-hydroxybenzoate; applipoprotein; phosphatidylethanolamine dihexadecanoyl; Lipoprotein; 1,2-didodecanoyl-sn-glycerol 3-phosphate; CDP-1,2-didodecanoylglycerol; 2-hexadec-9-enoyl-sn-glycerol 3-phosphate; O2-; 14-methyl-3-hydroxy-hexa-decanoyl-ACP; 14-methyl-trans-hexa-dec-2-enoyl-ACP; D-3-Hydroxydodecanoyl-[acp]; 3-Oxoadipate; 3-Oxoadipyl-CoA; Agmatine; CoproporphyrinogenIII; ProtoporphyrinogenIX; beta-D-Glucose 1-phosphate; Aminoacetaldehyde; Carnitine; Toxopyrimidine; 4-Amino-5-phosphomethyl-2-methylpyrimidine; Xylose; Acetyl-maltose; Ala-Gln; UDP-2,3-bis(3-hydroxytetradecanoyl)glucosamine; Lipid X; Mercaptopyruvate; Phosphatidylglycerol dihexadecanoyl; 2-Acyl-sn-glycero-3-phosphoglycerol hexadecanoyl; Maltohexaose; Nicotinamide ribonucleotide; N-Ribosylnicotinamide; Ala-Leu; L-Leucine; dUTP; dUDP; O-Phospho-L-homoserine; N2-Succinyl-L-arginine; L-Lysine; L-beta-Lysine; 4--cytidine5-diphospho-2-C-methyl-D-erythritol; phosphatidylserine didodecanoyl.

Boundary reactions, cytosol, leaves the system: phosphatidylethanolamine didodecanoyl; 3-Phosphoglycerate; gly-glu-L; Inositol 3-phosphate; D-Galacturonate; D-Tagaturonate; 5-O--1-Carboxyvinyl-3-phosphoshikimate; 15-methyl-3-hydroxy-hexa-decanoyl-ACP; 15-methyl-trans-hexa-dec-2-enoyl-ACP; Geranoyl-CoA; Isohexenyl-glutaconyl-CoA; fa12; fa12coa; UDP-galactose; AppppA; BIOT; tRNA(Pro); L-Prolyl-tRNA(Pro); 1-Acyl-sn-glycero-3-phosphoethanolamine tetradecanoyl; Neu5Ac; N-Acetyl-D-mannosamine; Protein biosynthesis; Tetradecenoyl-CoA; n-acetylglutamyl-phosphate; Dianteisopentadecanoylphosphatidylethanolamine; Decanoyl-CoA; UDP-N-acetylmuramoyl-L-alanyl-D-glutamate; UDP-N-acetylmuramoyl-L-alanyl-D-gamma-glutamyl-meso-2-6-diaminopimelate; dTMP; (R)-3-hydroxy-cis-palm-9-eoyl-[acyl-carrier protein]; trans-3-cis-9-palmitoleoyl-[acyl-carrier protein]; GDP-L-rhamnose; GDP-4-oxo-L-rhamnose; phosphatidylethanolamine dihexadec-9enoyl; 4-Oxobutanoate; Oxopent-4-enoate; 1-Hydroxy-2-methyl-2-butenyl 4-diphosphate; DMAPP; Phosphatidylglycerophosphate dioctadecanoyl; Phosphatidylglycerol dioctadecanoyl; L-Kynurenine; 2-Acyl-sn-glycero-3-phosphoglycerol octadecanoyl; Oxalate; Phosphatidylglycerophosphate ditetradec-7-enoyl; Phosphatidylglycerol ditetradec-7-enoyl; 1-Acyl-sn-glycero-3-phosphoglycerol tetradec-7-enoyl; Allantoin; (R)-3-Hydroxydecanoyl-[acyl-carrier protein]; 3-oxodecanoyl-acp; D-erythro-imidazol-glycerol-phosphate; Diisoheptadecanoylphosphatidylglycerophosphate; Diisoheptadecanoylphosphatidylglycerol; 1,2-dihexadec-9-enoyl-sn-glycerol 3-phosphate; Guanine; Imidazole acetaldehyde; 4-Imidazoleacetate; 1,2-dianteisopentadecanoyl-sn-glycerol 3-phosphate; D-3-Hydroxyhexanoyl-[acp]; 6-Phospho-D-gluconate; 5-Formyltetrahydrofolate; L-Tryptophan; 5'-Phosphoribosyl-4-carboxy-5-aminoimidazole; SAICAR; N-Acetyl-D-glucosamine(anhydrous)N-Acetylmuramyl-tripeptide; L-alanine-D-glutamate-meso-2,6-diaminoheptanedioate; N-Acetyl-D-glucosamine(anhydrous)N-Acetylmuramic acid; trans,trans,cis-Geranylgeranyl diphosphate; Glutaryl-CoA; Crotonyl-CoA; D-Xylulose5-phosphate; 3-Isopropylmalate; 2-Isopropylmaleate; 2-isopropyl-3-oxosuccinate; 1,2-Diisohexadecanoyl-sn-glycerol; 2-Acyl-sn-glycero-3-phosphoglycerol tetradec-7-enoyl; Butyryl-CoA; Propionyl phosphate; Uracil; 1,2-Diacyl-sn-glycerol dioctadecanoyl; Gly-Leu; 2-hexadecanoyl-sn-glycerol 3-phosphate; Acetyl-ACP; L-Methionine S-oxide; Amylotriose; Undecaprenyl-diphospho-N-acetylmuramoyl-(N-acetylglucosamine)-L-alanyl-gamma-D-glutamyl-L-lysyl-D-alanyl-D-alanine; Undecaprenyl-diphospho-N-acetylmuramoyl-(N-acetylglucosamine)-L-alanyl-D-isoglutaminyl-L-lysyl-D-alanyl-D-alanine; Carbamoylphosphate; Adenosine 3-5-bisphosphate; Glycerone; S-(2-Methylbutanoyl)-dihydrolipoamide-E; UDP-N-acetylmuramoyl-L-alanine; FAICAR; 2-Phospho-D-glycerate; ala-L-glu-L; Protocatechuate; Hexadecenoyl-CoA; Cytosine; 5-phosphoribosyl-5-carboxyaminoimidazole; Cys-Gly; 2-Acyl-sn-glycero-3-phosphoglycerol tetradecanoyl; N-Formyl-GAR; GAR; Diisopentadecanoylphosphatidylserine; Diisopentadecanoylphosphatidylethanolamine; ala-L-asp-L; Inositol 4-phosphate; 2-Octaprenyl-3-methyl-6-methoxy-1,4-benzoquinone; Formamide; UDP-3-O-(beta-hydroxymyristoyl)-D-glucosamine; Methacrylyl-CoA; D-erythro-3-Methylmalate; ADPribose; 3-Oxodecanoyl-CoA; 4MOP; D-Fructose; (3S)-3-Hydroxyadipyl-CoA; Octanoyl-ACP; 1-Acyl-sn-glycero-3-phosphoethanolamine dodecanoyl; L-Lactaldehyde; 3-Hydroxy-3-(4-methylpent-3-en-1-yl)glutaryl-CoA; 7-Methyl-3-oxo-6-octenoyl-CoA; 8-Amino-7-oxononanoate; 7-8-Diaminononanoate; N-Succinyl-L-glutamate; Octadecenoyl-ACP; Dianteisopentadecanoylphosphatidylglycerol; N-5-phosphoribosyl-anthranilate; 1-(2-carboxyphenylamino)-1-deoxyribulose 5-phosphate; Ethanol; 13-methyl-3-hydroxy-tetra-decanoyl-ACP; 13-methyl-trans-tetra-dec-2-enoyl-ACP; phosphoserine; Thiamin; 1,2-Diisoheptadecanoyl-sn-glycerol; 1,2-diisoheptadecanoyl-sn-glycerol 3-phosphate; fa1coa; 1-isotetradecanoyl-sn-glycerol 3-phosphate; gamma-Glutamyl-3-aminopropiononitrile; R-3-Hydroxyoctadecanoyl-acyl-carrierprotein-; trans-octadec-2-enoyl-[acyl-carrier protein]; Acetoacetate; Fumarylacetoacetate; Dianteisoheptadecanoylphosphatidylglycerophosphate; Dianteisoheptadecanoylphosphatidylglycerol; 3-Oxopalmitoyl-CoA; Precorrin 1; 2-Oxo-3-hydroxy-4-phosphobutanoate; N-Carbamoylputrescine; Putrescine; phosphatidylserine dihexadecanoyl.

Boundary reactions, cytosol, leaves the system: 10-methyl-3-hydroxy-dodecanoyl-ACP; 10-methyl-trans-dodec-2-enoyl-ACP; 2-Acyl-sn-glycero-3-phosphoglycerol octadec-11-enoyl; (2E)-Hexenoyl-[acp]; Deamido-NAD; Isovaleryl-CoA; Dimethylacryloyl-CoA; Phosphatidylglycerophosphate ditetradecanoyl; Phosphatidylglycerol ditetradecanoyl; 5-Amino-6--5-phosphoribosylaminouracil; 2-Octaprenyl-6-methoxy-1,4-benzoquinol; 2-Octaprenyl3-methyl-6-methoxy- 1,4-benzoquinol; Isopentadecanoyllipoteichoic acid (n=24), linked, unsubstituted; Isopentadecanoyllipoteichoic acid (n=24), linked, N-acetyl-D-glucosamine; Propionyladenylate; UppppU; 1-Acyl-sn-glycero-3-phosphoglycerol hexadecanoyl; Butyrate; NO; Nitrate; (S)-Hydroxyoctanoyl-CoA; 1-isohexadecanoyl-sn-glycerol 3-phosphate; 6-phospho-D-glucono-1-5-lactone; Oxidized glutathione; UDP-3-O-(beta-hydroxymyristoyl)-N-acetylglucosamine; Farnesylfarnesylgeraniol; 3-Octaprenyl-4-hydroxybenzoate; Sedoheptulose7-phosphate; 1,2-Dianteisopentadecanoyl-sn-glycerol; PAN; 1,6-anhydrous-N-Acetylmuramyl-tripeptide; L-Methionine (R)-S-oxide; Aminoethanol; CMP-KDO; 3-Oxododecanoyl-CoA; 4-Hydroxy-L-threonine; D-Altronate; Cobinamide; Adenosyl cobinamide; 4-Hydroxy-2-oxoglutarate; UDP-N-acetylglucosamine enolpyruvate; Zn2+; 9-methyl-3-hydroxy-decanoyl-ACP; 9-methyl-trans-dec-2-enoyl-ACP; N-Pantothenoylcysteine; D-mannose-6-phosphate; 2-Acyl-sn-glycero-3-phosphoethanolamine tetradec-7-enoyl; deoxyribose-5-phosphate; Thyminose; 1-Acyl-sn-glycero-3-phosphoethanolamine hexadecanoyl; Lipoylprotein; S-Aminomethyldihydrolipoylprotein; Oxidizedferredoxin; Reducedferredoxin; Diisotetradecanoylphosphatidylethanolamine; Mn2+; (2E)-Tetradecenoyl-CoA; Melibiose; Propionate; fa1; Geranylgeranyl diphosphate; pendp; Melitose; Sucrose; Phosphatidylglycerophosphate didodecanoyl; Phosphatidylglycerol didodecanoyl; 5'-Phosphoribosylformylglycinamidine; AIR; 4-Hydroxy-2-oxovalerate; 1-Acyl-sn-glycero-3-phosphoglycerol dodecanoyl; Hg2+; trans-Octodec-2-enoyl-ACP; 2-tetradecanoyl-sn-glycerol 3-phosphate; Diisotetradecanoylphosphatidylglycerophosphate; Diisotetradecanoylphosphatidylglycerol; CDP-1,2-diisoheptadecanoylglycerol; Diisoheptadecanoylphosphatidylserine; Undecaprenyl diphospho N-acetyl-glucosamine; Hg; phosphatidylserine dioctadec-11-enoyl; Ala-Ala; UDP-N-acetylmuramoyl-L-alanyl-gamma-D-glutamyl-L-lysine; glutaredoxin (reduced); glutaredoxin (oxidized); ADC; Lauroyl-KDO2-lipid IV(A); kdo2-lipid iva; Calomide; (S)-Hydroxyhexanoyl-CoA; 3-Oxohexanoyl-CoA; 2-Phosphoglycolate; Glycolate; Fe2+; fe3; Chitobiose; 4a-Hydroxytetrahydrobiopterin; Glycerophosphoserine; dAMP; D-glucose-6-phosphate; Tetradecenoyl-ACP; 2-Octaprenylphenol; 1-anteisoheptadecanoyl-sn-glycerol 3-phosphate; Peptide-L-methionine; Peptide-L-methionine (R)-S-oxide; D-Mannonate; D-Fructuronate; 4-Aminobutanal; GABA; fa11; Ala-His; 3-Phosphonooxypyruvate; D-Galactose 1-phosphate; Dianteisoheptadecanoylphosphatidylethanolamine; Dihydrolipolprotein; KDO-lipid IV(A); Gly-Met; (2E)-Hexadecenoyl-[acp]; 4-methyl-3-hydroxy-hexanoyl-ACP; 4-methyl-trans-hex-2-enoyl-ACP; 1-Acyl-sn-glycero-3-phosphoethanolamine tetradec-7-enoyl; Pantoate; 2-Dehydropantoate; cis-Aconitate; D-Glucosamine1-phosphate; N-Acetyl-D-glucosamine1-phosphate; Stearoyllipoteichoic acid (n=24), linked, unsubstituted; Stearoyllipoteichoic acid (n=24), linked, N-acetyl-D-glucosamine; fa3; Siroheme; L-2-Amino-acetoacetate; Dethiobiotin; N-Acetyl-D-galactosamine 6-phosphate; D-Galactosamine 6-phosphate; Stachyose; phosphatidylserine ditetradec-7-enoyl; phosphatidylethanolamine ditetradec-7-enoyl; dTDP-rhamnose; D-Glyceraldehyde; 1-hexadec-9-enoyl-sn-glycerol 3-phosphate; TRHL; 1-Acyl-sn-glycero-3-phosphoglycerol tetradecanoyl; Isohexadecanoyllipoteichoic acid (n=24), linked, unsubstituted; Isohexadecanoyllipoteichoic acid (n=24), linked, N-acetyl-D-glucosamine; Citrulline; 2-tetradec-7-enoyl-sn-glycerol 3-phosphate; (R)-3-Hydroxybutanoyl-CoA; three disacharide linked murein units (tetrapeptide crosslinked tetrapeptide (A2pm->D-ala) & tetrapeptide corsslinked tetrapeptide (A2pm->D-ala)) (middle of chain); three disacharide linked murein units (tetrapeptide crosslinked tetrapeptide (A2pm->D-ala), one uncrosslinked tetrapaptide) (middle of chain); two disacharide linked murein units, pentapeptide crosslinked tetrapeptide (A2pm->D-ala) (middle of chain); 1,2-Diacyl-sn-glycerol didodecanoyl.

Boundary reactions, cytosol, leaves the system: Dihydrofolate; Folate; 2-Oxo-3-hydroxyisovalerate; L-Rhamnose; L-Rhamnulose; cis-2-Methylaconitate; (S)-3-Hydroxytetradecanoyl-CoA; met-L-ala-L; 2-Octaprenyl-6-hydroxyphenol; Acetol; XDP; L-Glutamate5-semialdehyde; Acrylate; Acrylamide; Cyanate; Carbamate; GppppG; 5-Hydroxyisourate; 5-Hydroxy-2-oxo-4-ureido-2,5-dihydro-1H-imidazole-5-carboxylate; Tartrate; Palmitoyl-ACP; Geranyldiphosphate; Vitamin B12; Undecaprenyl-diphospho-N-acetylmuramoyl-(N-acetylglucosamine)-L-alanyl-D-glutaminyl-meso-2,6-diaminopimeloyl-D-alanyl-D-alanine; Citrate; phosphatidylethanolamine dioctadec-11-enoyl; UDP-N-acetylmuramoyl-L-alanyl-D-glutamyl-6-carboxy-L-lysyl-D-alanyl- D-alanine; beta-D-Glucose; Peptidoglycan polymer (n-1 subunits); Bactoprenyl diphosphate; Peptidoglycan polymer (n subunits); 2-Acyl-sn-glycero-3-phosphoethanolamine hexadec-9-enoyl; Pantetheine; dITP; dIMP; dIDP; beta-Alanine; 3-Aminopropanal; (2E)-Hexenoyl-CoA; 4-Nitrophenyl phosphate; PNP; Diisoheptadecanoylphosphatidylethanolamine; (R)-3-hydroxy-cis-myristol-7-eoyl-[acyl-carrier protein]; trans-3-cis-7-myristoleoyl-[acyl-carrier protein]; Deoxyinosine; L-Rhamnulose 1-phosphate; Acetamide; Pimeloyl-CoA; Decanoate; tetrahydrodipicolinate; N-Succinyl-L-2-amino-6-oxopimelate; 2-Acetamido-5-oxopentanoate; Indole-3-acetamide; Indoleacetate; Propanal; Optal; Phosphatidylglycerol dioctadec-11-enoyl; Myristoyllipoteichoic acid (n=24), linked, unsubstituted; Myristoyllipoteichoic acid (n=24), linked, N-acetyl-D-glucosamine; Protein dithiol; Protein disulfide; Cystathionine; Allophanate; Diisopentadecanoylphosphatidylglycerol; 2-Aceto-2-hydroxybutanoate; 1-Acyl-sn-glycero-3-phosphoglycerol octadec-11-enoyl; L-Lyxulose; L-Lyxose; Glucuronate; 1,2-Diisotetradecanoyl-sn-glycerol; N-Formylkynurenine; Protoporphyrin; 3-Oxotetradecanoyl-CoA; ALCTT; (R)-S-Lactoylglutathione; 5-Amino-6--5-phosphoribitylaminouracil; 3-oxoadipate-enol-lactone; gly-asn-L; Isotetradecanoyllipoteichoic acid (n=24), linked, unsubstituted; Isotetradecanoyllipoteichoic acid (n=24), linked, N-acetyl-D-glucosamine; Ornithine; 2-Acyl-sn-glycero-3-phosphoglycerol hexadec-9-enoyl; Octadecenoyl-CoA; Pretyrosine; 1,2-Diacyl-sn-glycerol ditetradecanoyl; THF-L-glutamate; Maltoheptaose; N-Succinyl-L-2,6-diaminopimelate; 2-Octaprenyl-6-methoxyphenol; 1,2-Diacyl-sn-glycerol dihexadec-9-enoyl; Manninotriose; 3-Ketoglutaryl-ACP-methyl-ester; 3-Hydroxyglutaryl-ACP-methyl-ester; alpha-L-Rhamnose; beta-L-Rhamnose; (2R,5Z)-4-methyl-5-[2-(phosphonatooxy)ethylidene]-2,5-dihydro-1,3-thiazole-2-carboxylate; O-[S-(6-methoxycarbonylhexanoyl)pantetheine-4'-phosphoryl]-L-serine(1-) residue; Methanol; 7-Hydroxy-7-oxoheptanoyl-[acyl-carrier protein]; 8-amino-2,12,12-trihydroxy-4,4a,5a,6,9,10,11,11a,12,12a-decahydro-[1,3,2]dioxaphosphinino[4',5':5,6]pyrano[3,2-g]pteridine 2-oxide; Thiocarboxylated-MPT-synthases; Molybdopterin; C-terminal Gly-Gly residue; MPT-Synthases [c0]; Carboxyadenylated-MPT-synthases; A(H2); an oxidized electron carrier; (8S)-3',8-cyclo-7,8-dihydroguanosine 5'-triphosphate; Enoylpimeloyl-ACP-methyl-esters; (2S,4S)-4-Hydroxy-2,3,4,5-tetrahydrodipicolinate; 3-hydroxypimeloyl-ACP-methyl-esters; Molybdate; 5'-O-{[({[(5aR,8R,9aR)-2-amino-4-oxo-6-sulfanyl-7-sulfido-3,5,5a,8,9a,10-hexahydro-4H-pyrano[3,2-g]pteridin-8-yl]methoxy}phosphinato)oxy]phosphinato}adenosine; Mo-molybdopterin; Iminoglycine; C-terminal Gly-NH-CH(2)-C(O)SH residue; Enoylglutaryl-ACP-methyl-esters; Glutaryl-ACP-methyl-esters; Reduced-Flavoproteins; Cbi(II); Oxidized-Flavoproteins; bis(molybdenum cofactor); bis(guanylyl molybdopterin) cofactor; 4-O-Phospho-alpha-Kdo-(2->6)-lipid IVA; (2S)-2-amino-5-[(3-aminopropyl)amino]pentanoate; Spermidine; cis-3-Decenoyl-[acyl-carrier protein]; MCD; Malonyl-acp-methyl-ester; 2,5-diamino-6-ribitylamino-4(3H)-pyrimidinone 5'-phosphate; CO; FMNH2; DMAP; 3,3,4,5-tetramethyl-7-[(2S,3S,4R)-2,3,4-trihydroxy-5-(phosphonatooxy)pentyl]-2,3-dihydro-1H,7H-naphtho[1,8-fg]pteridine-9,11(8H,10H)-dione; 3-Ketopimeloyl-ACP-methyl-esters; Allysine; Adenylated-ThiS-Proteins; (S)-(+)-allantoin; MGD; 2-(2-Carboxy-4-methylthiazol-5-yl)ethyl phosphate; Cytochrome-C-red; Cytochrome-C-ox; Hydracrylic acid; Base Q; 7-Cyano-7-deazaguanine; (2Z)-3-(carbamoylamino)prop-2-enoate; (2Z)-3-aminoprop-2-enoate; (2Z)-3-(carbamoylamino)prop-2-eneperoxoic acid; (2Z)-3-aminoprop-2-eneperoxoic acid; (2R)-2-azaniumyl-4-{[(2R)-2-azaniumyl-2-carboxylatoethyl]sulfanyl}butanoate.

Boundary reactions, cytosol, leaves the system: 2-Octaprenyl-6-methoxy-1,4-benzoquinone; 2-Dehydro-3-deoxy-D-galactonate 6-phosphate; galacturonate; Oxidized-flavodoxins; Reduced-flavodoxins; Gcv-H; N(6)-octanoyl-L-lysine residue; (R)-Allantoin; 2-Oxo-6-aminocaproate; delta1-Piperideine-2-carboxylate; L-2-Amino-6-oxopimelate; Mg; 2-Amino-3-carboxymuconate semialdehyde; Formaldehyde; 5-Aminopentanoate; DNA; Protein; mRNA; Cl-; Co2+; Stearoylcardiolipin (B. subtilis); core oligosaccharide lipid A; Dimethylbenzimidazole; H+; ATP; ADP; H2O; Phosphate; 1,3-Propanediol; 3-Hydroxypropanal; Gulonate; 3-Dehydro-L-gulonate; D-arabino-6-Phospho-hex-3-ulose; 5-Aminopentanamide; 3-Sulfinoalanine; 3-Sulfinopyruvate; D-Aspartate; (E)-Cinnamate; D-methylmalonyl-CoA; Allantoate; Ureidoglycine; L-Fuculose; L-Fuculose1-phosphate; Salicylaldehyde; SALC; 6-O-phosphonato-beta-D-fructofuranose; 1,2-Dihydroxycyclohexa-3,5-diene-1-carboxylate; GLCN; D-Xylonolactone; Ribose 1-phosphate; cis-1,2-dihydroxybenzoate; alpha-D-Ribose 5-phosphate; L-Pipecolate; delta1-Piperideine-6-L-carboxylate; Glutaconyl-1-CoA; Thymine; deoxyribose-1-phosphate; L-Iditol; L-Sorbose; Dulcose; Ureidoglycolate; 4-Hydroxybutanoate; 4-Hydroxybutyryl-CoA; N-formyl-L-glutamate; Butanoylphosphate; N-Formyl-L-glutamate; GLUM; 4-Hydroxyphenylacetaldehyde; Benzaldehyde; PLCT; 2-Hydroxyglutarate; 2-Hydroxyglutaryl-CoA; deoxyribose 1-phosphate; (2S)-2-hydroxy-2-methyl-3-oxobutanoate; (1S,2S)-2-hydroxy-1-methylpropane-1,2,3-tricarboxylate; D-Citramalate; Citraconate; 2-Amino-acetoacetate; [Pyruvate kinase] phosphate; [Pyruvate kinase]; (1E)-1-methylprop-1-ene-1,2,3-tricarboxylate; alpha-D-Galactose; 5-Oxopentanoate; Glutarate; L-2-Aminoadipate; 2-Oxoadipate; Muconolactone; 1-O-phosphonato-D-mannitol; D-Mannitol; cis,cis-Muconate; gamma-glutamyl-putrescine; gamma-glutamyl-gamma-butyraldehyde; Dimethylglycine; Sarcosine; alpha,omega-Diamine; omega-Aminoaldehyde; 5-Formiminotetrahydrofolate; (4S,5S)-4,5-Dihydroxy-2,6-dioxohexanoate; Butanal; DKDI; 5-Deoxy glucuronic acid; D-Lysine; gamma-L-Glutamylputrescine; L-Rhamnonate; 2-Dehydro-3-deoxy-L-rhamnonate; 3'-AMP; (+/-)-trans-Acenaphthene-1,2-diol; Acenaphthoquinone; Cadaverine; Hydrouracil; D-Xylono-1,4-lactone; (2R,3S,4R)-2,3,4,5-tetrahydroxypentanoate; L-Rhamnofuranose; L-Rhamno-1,4-lactone; D-Galactono-1,4-lactone; Lactose-6-phosphate; 6-Phospho-D-galactose; 2,5-Dioxopentanoate; cis-1,2-Dihydronaphthalene-1,2-diol; 1,2-Naphthalenediol; 2-Dehydro-3-deoxy-D-galactonate; 3-Ureidopropanoate; Naphthalene; [Isocitrate dehydrogenase (NADP+)]; [Isocitrate dehydrogenase (NADP+)] phosphate.

Boundary reactions, extracellular, leaves the system: H+; Fumarate; Succinate; Pb; PPi; L-Proline; Na+; Cd2+; Cbl; Inosine; L-Glutamate; Cytidine; Ca2+; Cu2+; Thymidine; (R)-3-Hydroxybutanoate; NH3; Ni2+; K+; Glycerol; Phosphate; Deoxyadenosine; Uridine; Palmitate; D-Glucose; Deoxycytidine; Carnitine; Xylose; L-Aspartate; L-Alanine; XAN; Allantoin; Heme; D-Alanine; Galactose; Cytosine; Glycine; Thiamin; Acetoacetate; Butyrate; L-Lactate; Zn2+; Sulfate; BET; Myristic acid; Mn2+; Guanosine; Hg2+; Vitamin B12; Choline; Uracil; ocdca; Adenine; Calomide; H2O; Mg; fe3; O2; Methanol; CO2; Enterobactin; Fe-enterochlin.